KBase model GCF_000260965.1: Reactions with no subsystem (part 2 of 2)
Organism: Methylophaga frappieri
201 reactions and 179 genes.

92. 15-methyl-3-hydroxy-hexa-decanoyl-ACP hydro-lyase (rxn05406_c0), EC 4.2.1.0
   15-methyl-3-hydroxy-hexa-decanoyl-ACP => H2O + 15-methyl-trans-hexa-dec-2-enoyl-ACP  (cytosol)

93. 15-methyl-trans-hexa-dec-2-enoyl-ACP:NAD+ oxidoreductase (A-specific) (rxn05444_c0), EC 1.3.1.0
   NADH + H+ + 15-methyl-trans-hexa-dec-2-enoyl-ACP => NAD + 15-methyl-hexa-decanoyl-ACP  (cytosol)
   Genes: Q7C_RS12050

94. 4-methyl-3-oxo-pentanoyl-ACP:NADP+ oxidoreductase (rxn05410_c0), EC 1.1.1.0
   NADPH + H+ + 4-methyl-3-oxo-pentanoyl-ACP <=> NADP + 4-methyl-3-hydroxy-pentanoyl-ACP  (cytosol)
   Genes: Q7C_RS12865 and Q7C_RS06430

95. 4-methyl-3-oxo-hexanoyl-ACP:NADP+ oxidoreductase (rxn05360_c0), EC 1.1.1.0
   NADPH + H+ + 4-methyl-3-oxo-hexanoyl-ACP <=> NADP + 4-methyl-3-hydroxy-hexanoyl-ACP  (cytosol)
   Genes: Q7C_RS12865 and Q7C_RS06430

96. 4-methyl-3-hydroxy-hexanoyl-ACP hydro-lyase (rxn05361_c0), EC 4.2.1.0
   4-methyl-3-hydroxy-hexanoyl-ACP => H2O + 4-methyl-trans-hex-2-enoyl-ACP  (cytosol)

97. 4-methyl-trans-hex-2-enoyl-ACP:NAD+ oxidoreductase (A-specific) (rxn05433_c0), EC 1.3.1.0
   NADH + H+ + 4-methyl-trans-hex-2-enoyl-ACP => NAD + 4-methyl-hexanoyl-ACP  (cytosol)
   Genes: Q7C_RS12050

98. 4-methyl-hexanoyl-ACP:malonyl-[acyl-carrier-protein] C-acyltransferase (decarboxylating) (rxn05363_c0), EC 2.3.1.0
   Malonyl-acyl-carrierprotein- + 4-methyl-hexanoyl-ACP => CO2 + ACP + 6-methyl-3-oxo-octanoyl-ACP  (cytosol)
   Genes: Q7C_RS12855 and Q7C_RS12875

99. 6-methyl-3-oxo-octanoyl-ACP:NADP+ oxidoreductase (rxn05364_c0), EC 1.1.1.0
   NADPH + H+ + 6-methyl-3-oxo-octanoyl-ACP <=> NADP + 6-methyl-3-hydroxy-octanoyl-ACP  (cytosol)
   Genes: Q7C_RS12865 and Q7C_RS06430

100. 6-methyl-3-hydroxy-octanoyl-ACP hydro-lyase (rxn05365_c0), EC 4.2.1.0
   6-methyl-3-hydroxy-octanoyl-ACP => H2O + 6-methyl-trans-oct-2-enoyl-ACP  (cytosol)

101. 6-methyl-trans-oct-2-enoyl-ACP:NAD+ oxidoreductase (A-specific) (rxn05434_c0), EC 1.3.1.0
   NADH + H+ + 6-methyl-trans-oct-2-enoyl-ACP => NAD + 6-methyl-octanoyl-ACP  (cytosol)
   Genes: Q7C_RS12050

102. 6-methyl-octanoyl-ACP:malonyl-[acyl-carrier-protein] C-acyltransferase (decarboxylating) (rxn05367_c0), EC 2.3.1.0
   Malonyl-acyl-carrierprotein- + 6-methyl-octanoyl-ACP => CO2 + ACP + 8-methyl-3-oxo-decanoyl-ACP  (cytosol)
   Genes: Q7C_RS12855 and Q7C_RS12875

103. 8-methyl-3-oxo-decanoyl-ACP:NADP+ oxidoreductase (rxn05368_c0), EC 1.1.1.0
   NADPH + H+ + 8-methyl-3-oxo-decanoyl-ACP <=> NADP + 8-methyl-3-hydroxy-decanoyl-ACP  (cytosol)
   Genes: Q7C_RS12865 and Q7C_RS06430

104. 8-methyl-3-hydroxy-decanoyl-ACP hydro-lyase (rxn05369_c0), EC 4.2.1.0
   8-methyl-3-hydroxy-decanoyl-ACP => H2O + 8-methyl-trans-dec-2-enoyl-ACP  (cytosol)

105. 8-methyl-trans-dec-2-enoyl-ACP:NAD+ oxidoreductase (A-specific) (rxn05435_c0), EC 1.3.1.0
   NADH + H+ + 8-methyl-trans-dec-2-enoyl-ACP => NAD + 8-methyl-decanoyl-ACP  (cytosol)
   Genes: Q7C_RS12050

106. 8-methyl-decanoyl-ACP:malonyl-[acyl-carrier-protein] C-acyltransferase (decarboxylating) (rxn05371_c0), EC 2.3.1.0
   Malonyl-acyl-carrierprotein- + 8-methyl-decanoyl-ACP => CO2 + ACP + 10-methyl-3-oxo-dodecanoyl-ACP  (cytosol)
   Genes: Q7C_RS12855 and Q7C_RS12875

107. 10-methyl-3-oxo-dodecanoyl-ACP:NADP+ oxidoreductase (rxn05372_c0), EC 1.1.1.0
   NADPH + H+ + 10-methyl-3-oxo-dodecanoyl-ACP <=> NADP + 10-methyl-3-hydroxy-dodecanoyl-ACP  (cytosol)
   Genes: Q7C_RS12865 and Q7C_RS06430

108. 10-methyl-3-hydroxy-dodecanoyl-ACP hydro-lyase (rxn05373_c0), EC 4.2.1.0
   10-methyl-3-hydroxy-dodecanoyl-ACP => H2O + 10-methyl-trans-dodec-2-enoyl-ACP  (cytosol)

109. 10-methyl-trans-dodec-2-enoyl-ACP:NAD+ oxidoreductase (A-specific) (rxn05436_c0), EC 1.3.1.0
   NADH + H+ + 10-methyl-trans-dodec-2-enoyl-ACP => NAD + 10-methyl-dodecanoyl-ACP  (cytosol)
   Genes: Q7C_RS12050

110. 10-methyl-dodecanoyl-ACP:malonyl-[acyl-carrier-protein] C-acyltransferase (decarboxylating) (rxn05375_c0), EC 2.3.1.0
   Malonyl-acyl-carrierprotein- + 10-methyl-dodecanoyl-ACP => CO2 + ACP + 12-methyl-3-oxo-tetra-decanoyl-ACP  (cytosol)
   Genes: Q7C_RS12855 and Q7C_RS12875

111. 12-methyl-3-oxo-tetra-decanoyl-ACP:NADP+ oxidoreductase (rxn05376_c0), EC 1.1.1.0
   NADPH + H+ + 12-methyl-3-oxo-tetra-decanoyl-ACP <=> NADP + 12-methyl-3-hydroxy-tetra-decanoyl-ACP  (cytosol)
   Genes: Q7C_RS12865 and Q7C_RS06430

112. 12-methyl-3-hydroxy-tetra-decanoyl-ACP hydro-lyase (rxn05377_c0), EC 4.2.1.0
   12-methyl-3-hydroxy-tetra-decanoyl-ACP => H2O + 12-methyl-trans-tetra-dec-2-enoyl-ACP  (cytosol)

113. 12-methyl-trans-tetra-dec-2-enoyl-ACP:NAD+ oxidoreductase (A-specific) (rxn05437_c0), EC 1.3.1.0
   NADH + H+ + 12-methyl-trans-tetra-dec-2-enoyl-ACP => NAD + 12-methyl-tetra-decanoyl-ACP  (cytosol)
   Genes: Q7C_RS12050

114. 12-methyl-tetra-decanoyl-ACP:malonyl-[acyl-carrier-protein] C-acyltransferase (decarboxylating) (rxn05379_c0), EC 2.3.1.0
   Malonyl-acyl-carrierprotein- + 12-methyl-tetra-decanoyl-ACP => CO2 + ACP + 14-methyl-3-oxo-hexa-decanoyl-ACP  (cytosol)
   Genes: Q7C_RS12855 and Q7C_RS12875

115. 14-methyl-3-oxo-hexa-decanoyl-ACP:NADP+ oxidoreductase (rxn05380_c0), EC 1.1.1.0
   NADPH + H+ + 14-methyl-3-oxo-hexa-decanoyl-ACP <=> NADP + 14-methyl-3-hydroxy-hexa-decanoyl-ACP  (cytosol)
   Genes: Q7C_RS12865 and Q7C_RS06430

116. 14-methyl-3-hydroxy-hexa-decanoyl-ACP hydro-lyase (rxn05381_c0), EC 4.2.1.0
   14-methyl-3-hydroxy-hexa-decanoyl-ACP => H2O + 14-methyl-trans-hexa-dec-2-enoyl-ACP  (cytosol)

117. 14-methyl-trans-hexa-dec-2-enoyl-ACP:NAD+ oxidoreductase (A-specific) (rxn05438_c0), EC 1.3.1.0
   NADH + H+ + 14-methyl-trans-hexa-dec-2-enoyl-ACP => NAD + 14-methyl-hexa-decanoyl-ACP  (cytosol)
   Genes: Q7C_RS12050

118. citrate hydroxymutase (rxn00973_c0), EC 4.2.1.3
   Citrate <=> Isocitrate  (cytosol)
   Genes: Q7C_RS00510 and Q7C_RS08580

119. DNA replication (rxn13783_c0)
   => DNA replication  (cytosol)
   Genes: Q7C_RS06575 and Q7C_RS01420 and Q7C_RS05930 and Q7C_RS09465 and Q7C_RS09585 and Q7C_RS08925 and Q7C_RS00190 and Q7C_RS12990 and Q7C_RS12655 and Q7C_RS03020 and Q7C_RS09305 and Q7C_RS12895 and Q7C_RS09615 and Q7C_RS02890 and Q7C_RS00625 and Q7C_RS02500 and Q7C_RS09720 and Q7C_RS08920 and Q7C_RS06580 and Q7C_RS10475

120. rxn12008 (rxn12008_c0), EC 2.5.1.-
   Isopentenyldiphosphate + all-trans-Heptaprenyl diphosphate => PPi + H+ + Farnesylfarnesylgeraniol  (cytosol)
   Genes: Q7C_RS10400

121. aminopeptidase (rxn12637_c0), EC 3.4.13.18
   H2O + gly-asp-L <=> Glycine + L-Aspartate  (cytosol)
   Genes: Q7C_RS03510 or Q7C_RS11980 or Q7C_RS00710

122. Gly-Phe aminopeptidase (rxn12846_c0), EC 3.4.11.2
   H2O + Gly-Phe <=> Glycine + L-Phenylalanine  (cytosol)
   Genes: Q7C_RS03510 or Q7C_RS11980 or Q7C_RS00710

123. aminopeptidase (rxn12641_c0), EC 3.4.13.18
   H2O + L-alanylglycine <=> Glycine + L-Alanine  (cytosol)
   Genes: Q7C_RS03510 or Q7C_RS11980 or Q7C_RS00710

124. Gly-Try aminopeptidase (rxn12847_c0), EC 3.4.11.2
   H2O + Gly-Tyr <=> Glycine + L-Tyrosine  (cytosol)
   Genes: Q7C_RS03510 or Q7C_RS11980 or Q7C_RS00710

125. aminopeptidase (rxn12646_c0), EC 3.4.13.18
   H2O + Gly-Gln <=> Glycine + L-Glutamine  (cytosol)
   Genes: Q7C_RS03510 or Q7C_RS11980 or Q7C_RS00710

126. Gly-Cys aminopeptidase (rxn12844_c0), EC 3.4.11.2
   H2O + Gly-Cys <=> Glycine + L-Cysteine  (cytosol)
   Genes: Q7C_RS03510 or Q7C_RS11980 or Q7C_RS00710

127. methionyl aminopeptidase (rxn12634_c0)
   H2O + gly-glu-L <=> L-Glutamate + Glycine  (cytosol)
   Genes: Q7C_RS03510 or Q7C_RS11980 or Q7C_RS00710

128. 10-Formyltetrahydrofolate:L-glutamate ligase (ADP-forming) (rxn01210_c0), EC 6.3.2.12, 6.3.2.17
   ATP + L-Glutamate + 10-Formyltetrahydrofolate => ADP + Phosphate + H+ + 10-Formyl-THF-L-glutamate  (cytosol)
   Genes: Q7C_RS12115

129. methionyl aminopeptidase (rxn12640_c0)
   H2O + ala-L-glu-L <=> L-Glutamate + L-Alanine  (cytosol)
   Genes: Q7C_RS03510 or Q7C_RS11980 or Q7C_RS00710

130. 4-Hydroxy-L-glutamate:2-oxoglutarate aminotransferase (rxn02339_c0), EC 2.6.1.23
   2-Oxoglutarate + 4-Hydroxy-L-glutamate <=> L-Glutamate + 4-Hydroxy-2-oxoglutarate  (cytosol)
   Genes: Q7C_RS12915 and Q7C_RS00220 and Q7C_RS01750 and Q7C_RS06410

131. gamma-glutamyltranspeptidase family protein (rxn02792_c0), EC 2.3.2.2
   L-Glutamate + H+ + L-3-Cyanoalanine => H2O + CO2 + gamma-Glutamyl-3-aminopropiononitrile  (cytosol)
   Genes: Q7C_RS03115

132. methionyl aminopeptidase (rxn12644_c0)
   H2O + ala-L-Thr-L <=> L-Alanine + L-Threonine  (cytosol)
   Genes: Q7C_RS03510 or Q7C_RS11980 or Q7C_RS00710

133. aminopeptidase (rxn12639_c0), EC 3.4.13.18
   H2O + Ala-Gln <=> L-Alanine + L-Glutamine  (cytosol)
   Genes: Q7C_RS03510 or Q7C_RS11980 or Q7C_RS00710

134. aminopeptidase (rxn12633_c0), EC 3.4.13.18
   H2O + ala-L-asp-L <=> L-Alanine + L-Aspartate  (cytosol)
   Genes: Q7C_RS03510 or Q7C_RS11980 or Q7C_RS00710

135. aminopeptidase (rxn12642_c0), EC 3.4.13.18
   H2O + Ala-His <=> L-Alanine + L-Histidine  (cytosol)
   Genes: Q7C_RS03510 or Q7C_RS11980 or Q7C_RS00710

136. methionyl aminopeptidase (rxn12636_c0)
   H2O + H+ + met-L-ala-L <=> L-Alanine + L-Methionine  (cytosol)
   Genes: Q7C_RS03510 or Q7C_RS11980 or Q7C_RS00710

137. aminopeptidase (rxn12635_c0), EC 3.4.13.18
   H2O + Gly-Met <=> Glycine + L-Methionine  (cytosol)
   Genes: Q7C_RS03510 or Q7C_RS11980 or Q7C_RS00710

138. Gly-Leu aminopeptidase (rxn12845_c0), EC 3.4.11.2
   H2O + Gly-Leu <=> Glycine + L-Leucine  (cytosol)
   Genes: Q7C_RS03510 or Q7C_RS11980 or Q7C_RS00710

139. methionyl aminopeptidase (rxn12645_c0)
   H2O + gly-asn-L <=> Glycine + L-Asparagine  (cytosol)
   Genes: Q7C_RS03510 or Q7C_RS11980 or Q7C_RS00710

140. Methyltransferase (rxn11944_c0), EC 2.1.1.-
   S-Adenosyl-homocysteine + H+ + 5-Methyltetrahydropteroyltri-L-glutamate <=> S-Adenosyl-L-methionine + Tetrahydropteroyltri-L-glutamate  (cytosol)
   Genes: Q7C_RS09625 and Q7C_RS09750

141. NAD kinase (dTTP) (rxn10060_c0), EC 2.7.1.23
   NAD + TTP <=> NADP + H+ + dTDP  (cytosol)
   Genes: Q7C_RS04895

142. methionyl aminopeptidase (rxn12638_c0)
   H2O + gly-pro-L => Glycine + L-Proline  (cytosol)
   Genes: Q7C_RS03510 or Q7C_RS11980 or Q7C_RS00710

143. FACOAL150(anteiso) (rxn05248_c0), EC 6.2.1.3
   ATP + CoA + fa4 => PPi + AMP + fa4coa  (cytosol)
   Genes: Q7C_RS12120

144. NCAIR synthetase and NCAIR mutase (rxn05229_c0)
   ATP + H2CO3 + AIR => ADP + Phosphate + H+ + 5'-Phosphoribosyl-4-carboxy-5-aminoimidazole  (cytosol)
   Genes: Q7C_RS09290 and Q7C_RS09295

145. 14-methyl-trans-pentadec-2-enoyl-ACP:NAD+ oxidoreductase (A-specific) (rxn05450_c0), EC 1.3.1.0
   NADH + H+ + 14-methyl-trans-pentadec-2-enoyl-ACP => NAD + 14-methyl-pentadecanoyl-ACP  (cytosol)
   Genes: Q7C_RS12050

146. 4-amino-5-hydroxymethyl-2-methylpyrimidine synthetase (rxn09997_c0)
   H2O + AIR <=> 0.5 O2 + Phosphate + H+ + Glycolaldehyde + Toxopyrimidine  (cytosol)
   Genes: Q7C_RS00660

147. Acetyl-CoA:carbon-dioxide ligase (ADP-forming) (rxn06673_c0), EC 6.4.1.2
   Acetyl-CoA + Carboxybiotin-carboxyl-carrier protein => Malonyl-CoA + Holo-[carboxylase]  (cytosol)
   Genes: Q7C_RS01410

148. 10-methyl-trans-undec-2-enoyl-ACP:NAD+ oxidoreductase (A-specific) (rxn05448_c0), EC 1.3.1.0
   NADH + H+ + 10-methyl-trans-undec-2-enoyl-ACP => NAD + 10-methyl-undecanoyl-ACP  (cytosol)
   Genes: Q7C_RS12050

149. 10-methyl-undecanoyl-ACP:malonyl-[acyl-carrier-protein] C-acyltransferase (decarboxylating) (rxn05425_c0), EC 2.3.1.0
   Malonyl-acyl-carrierprotein- + 10-methyl-undecanoyl-ACP => CO2 + ACP + 12-methyl-3-oxo-tridecanoyl-ACP  (cytosol)
   Genes: Q7C_RS12855 and Q7C_RS12875

150. 12-methyl-3-oxo-tridecanoyl-ACP:NADP+ oxidoreductase (rxn05426_c0), EC 1.1.1.0
   NADPH + H+ + 12-methyl-3-oxo-tridecanoyl-ACP <=> NADP + 12-methyl-3-hydroxy-tridecanoyl-ACP  (cytosol)
   Genes: Q7C_RS12865 and Q7C_RS06430

151. 6-methyl-trans-hept-2-enoyl-ACP:NAD+ oxidoreductase (A-specific) (rxn05446_c0), EC 1.3.1.0
   NADH + H+ + 6-methyl-trans-hept-2-enoyl-ACP => NAD + 6-methyl-heptanoyl-ACP  (cytosol)
   Genes: Q7C_RS12050

152. 6-methyl-heptanoyl-ACP:malonyl-[acyl-carrier-protein] C-acyltransferase (decarboxylating) (rxn05417_c0), EC 2.3.1.0
   Malonyl-acyl-carrierprotein- + 6-methyl-heptanoyl-ACP => CO2 + ACP + 8-methyl-3-oxo-nonanoyl-ACP  (cytosol)
   Genes: Q7C_RS12855 and Q7C_RS12875

153. 8-methyl-3-oxo-nonanoyl-ACP:NADP+ oxidoreductase (rxn05418_c0), EC 1.1.1.0
   NADPH + H+ + 8-methyl-3-oxo-nonanoyl-ACP <=> NADP + 8-methyl-3-hydroxy-nonanoyl-ACP  (cytosol)
   Genes: Q7C_RS12865 and Q7C_RS06430

154. guanylate kinase (GMP:dATP) (rxn09562_c0)
   H+ + dATP + GMP <=> GDP + dADP  (cytosol)
   Genes: Q7C_RS06340

155. RNA transcription (rxn13784_c0)
   => RNA transcription  (cytosol)
   Genes: Q7C_RS11445 and Q7C_RS02790 and Q7C_RS03800 and Q7C_RS02015 and Q7C_RS07555 and Q7C_RS08915 and Q7C_RS11440 and Q7C_RS09725 and Q7C_RS10235 and Q7C_RS11600 and Q7C_RS08525 and Q7C_RS02840

156. Ferrocytochrome-c:oxygen oxidoreductase (rxn00058_c0), EC 1.7.2.1, 1.9.3.1
   O2 + 4 H+ + 4 Cytochrome c2+ <=> 2 H2O + 4 Cytochrome c3+  (cytosol)
   Genes: Q7C_RS02195 or Q7C_RS02205 or Q7C_RS02210

157. aldehyde dehydrogenase (aminoacetaldehyde, NAD) (rxn05735_c0)
   H2O + NAD + Aminoacetaldehyde => NADH + Glycine + 2 H+  (cytosol)
   Genes: Q7C_RS00250 and Q7C_RS04605 and Q7C_RS09885 and Q7C_RS03740

158. aminopeptidase (rxn12643_c0), EC 3.4.13.18
   H2O + Ala-Leu => L-Alanine + L-Leucine  (cytosol)
   Genes: Q7C_RS03510 or Q7C_RS11980 or Q7C_RS00710

159. FACOAL170(anteiso) (rxn05251_c0), EC 6.2.1.3
   ATP + CoA + fa12 => PPi + AMP + fa12coa  (cytosol)
   Genes: Q7C_RS12120

160. 2-octaprenyl-6-methoxyphenol hydroxylase (rxn12224_c0)
   O2 + 2-Octaprenyl-6-methoxyphenol => H2O + 2-Octaprenyl-6-methoxy-1,4-benzoquinone  (cytosol)
   Genes: Q7C_RS05900

161. Protein biosynthesis (rxn13782_c0)
   => Protein biosynthesis  (cytosol)
   Genes: Q7C_RS11500 and Q7C_RS07720 and Q7C_RS03700 and Q7C_RS11455 and Q7C_RS11595 and Q7C_RS10365 and Q7C_RS09330 and Q7C_RS08475 and Q7C_RS11480 and Q7C_RS11590 and Q7C_RS01720 and Q7C_RS11435 and Q7C_RS11585 and Q7C_RS01215 and Q7C_RS11525 and Q7C_RS10635 and Q7C_RS11555 and Q7C_RS04865 and Q7C_RS11565 and Q7C_RS09710 and Q7C_RS11570 and Q7C_RS03810 and Q7C_RS11470 and Q7C_RS11425 and Q7C_RS02255 and Q7C_RS10350 and Q7C_RS11580 and Q7C_RS05655 and Q7C_RS01710 and Q7C_RS02770 and Q7C_RS10405 and Q7C_RS11970 and Q7C_RS11475 and Q7C_RS04315 and Q7C_RS03760 and Q7C_RS11540 and Q7C_RS11495 and Q7C_RS11545 and Q7C_RS11535 and Q7C_RS01715 and Q7C_RS10510 and Q7C_RS09460 and Q7C_RS11510 and Q7C_RS04325 and Q7C_RS03795 and Q7C_RS05650 and Q7C_RS10515 and Q7C_RS11485 and Q7C_RS05625 and Q7C_RS07715 and Q7C_RS03505 and Q7C_RS11520 and Q7C_RS01725 and Q7C_RS11605 and Q7C_RS05630 and Q7C_RS01405 and Q7C_RS04330 and Q7C_RS10410 and Q7C_RS11505 and Q7C_RS10360 and Q7C_RS04825 and Q7C_RS01060 and Q7C_RS01735 and Q7C_RS10580 and Q7C_RS11560 and Q7C_RS11430 and Q7C_RS02900 and Q7C_RS12400 and Q7C_RS10425 and Q7C_RS11450 and Q7C_RS06545 and Q7C_RS11530 and Q7C_RS11550 and Q7C_RS11490 and Q7C_RS12845 and Q7C_RS12395 and Q7C_RS08630 and Q7C_RS11515

162. ATP:D-fructose 6-phosphotransferase (rxn00547_c0), EC 2.7.1.1, 2.7.1.4
   ATP + D-Fructose <=> ADP + H+ + D-fructose-6-phosphate  (cytosol)
   Genes: Q7C_RS01175

163. D-glucose-6-phosphate aldose-ketose-isomerase (rxn00558_c0), EC 5.3.1.9
   D-glucose-6-phosphate <=> D-fructose-6-phosphate  (cytosol)
   Genes: Q7C_RS04860

164. teichuronic acid (n=45), unlinked, GalNAc-GlcA repeated (rxn09996_c0)
   45 UDPglucuronate + 45 UDP-N-acetyl-D-galactosamine <=> 45 UDP + 45 UMP + teichuronic acid (GlcA + GalNac, 45 repeating unit)  (cytosol)
   Genes: Q7C_RS03540

165. 2-Acetolactate methylmutase (rxn02187_c0), EC 5.4.99.3
   ALCTT <=> 2-Oxo-3-hydroxyisovalerate  (cytosol)
   Genes: Q7C_RS12730

166. 3-Oxooctodecanoyl-ACP:malonyl-[acyl-carrier-protein] C-acyltransferase (decarboxylating) (rxn05460_c0), EC 2.3.1.0
   hexadecanoyl-acp + Malonyl-acyl-carrierprotein- => CO2 + ACP + 3-Oxooctodecanoyl-ACP  (cytosol)
   Genes: Q7C_RS12855 and Q7C_RS12875

167. 3-Hydroxyoctodecanoyl-ACP:NADP+ oxidoreductase (rxn05461_c0), EC 1.1.1.0
   NADPH + H+ + 3-Oxooctodecanoyl-ACP <=> NADP + 3-Hydroxyoctodecanoyl-ACP  (cytosol)
   Genes: Q7C_RS12865 and Q7C_RS06430

168. rxn04132 (rxn04132_c0)
   H2O + 5-Hydroxyisourate => CO2 + H+ + (R)-Allantoin  (cytosol)

169. FACOAL140(ISO) (rxn05247_c0), EC 6.2.1.3
   ATP + CoA + fa1 => PPi + AMP + fa1coa  (cytosol)
   Genes: Q7C_RS12120

170. malonate carboxy-lyase (biotin-independent/biotin-dependent) (rxn12206_c0), EC 4.1.1.88, 4.1.1.89
   H+ + Malonate => CO2 + Acetate  (cytosol)
   Genes: Q7C_RS08540

171. 4-methyl-trans-pent-2-enoyl-ACP:NAD+ oxidoreductase (A-specific) (rxn05445_c0), EC 1.3.1.0
   NADH + H+ + 4-methyl-trans-pent-2-enoyl-ACP => NAD + 4-methyl-pentanoyl-ACP  (cytosol)
   Genes: Q7C_RS12050

172. 4-methyl-pentanoyl-ACP:malonyl-[acyl-carrier-protein] C-acyltransferase (decarboxylating) (rxn05413_c0), EC 2.3.1.0
   Malonyl-acyl-carrierprotein- + 4-methyl-pentanoyl-ACP => CO2 + ACP + 6-methyl-3-oxo-heptanoyl-ACP  (cytosol)
   Genes: Q7C_RS12855 and Q7C_RS12875

173. 6-methyl-3-oxo-heptanoyl-ACP:NADP+ oxidoreductase (rxn05414_c0), EC 1.1.1.0
   NADPH + H+ + 6-methyl-3-oxo-heptanoyl-ACP <=> NADP + 6-methyl-3-hydroxy-heptanoyl-ACP  (cytosol)
   Genes: Q7C_RS12865 and Q7C_RS06430

174. 12-methyl-trans-tridec-2-enoyl-ACP:NAD+ oxidoreductase (A-specific) (rxn05449_c0), EC 1.3.1.0
   NADH + H+ + 12-methyl-trans-tridec-2-enoyl-ACP => NAD + 12-methyl-tridecanoyl-ACP  (cytosol)
   Genes: Q7C_RS12050

175. 12-methyl-tridecanoyl-ACP:malonyl-[acyl-carrier-protein] C-acyltransferase (decarboxylating) (rxn05429_c0), EC 2.3.1.0
   Malonyl-acyl-carrierprotein- + 12-methyl-tridecanoyl-ACP => CO2 + ACP + 14-methyl-3-oxo-pentadecanoyl-ACP  (cytosol)
   Genes: Q7C_RS12855 and Q7C_RS12875

176. 14-methyl-3-oxo-pentadecanoyl-ACP:NADP+ oxidoreductase (rxn05430_c0), EC 1.1.1.0
   NADPH + H+ + 14-methyl-3-oxo-pentadecanoyl-ACP <=> NADP + 14-methyl-3-hydroxy-pentadecanoyl-ACP  (cytosol)
   Genes: Q7C_RS12865 and Q7C_RS06430

177. Glycerone phosphate phosphohydrolase (alkaline optimum) (rxn00743_c0), EC 3.1.3.1, 3.1.3.2
   H2O + Glycerone-phosphate => Phosphate + Glycerone  (cytosol)
   Genes: Q7C_RS12375

178. glycerol-3-phosphate: acyl-coa acyltransferase (16:0) (rxn10202_c0), EC 2.3.1.15
   H+ + Glycerol-3-phosphate + Palmitoyl-CoA => CoA + 1-hexadecanoyl-sn-glycerol 3-phosphate  (cytosol)
   Genes: Q7C_RS12850

179. palmitoyl-1-acylglycerol-3-phosphate O-acyltransferase (rxn10211_c0), EC 2.3.1.51
   Palmitoyl-CoA + 1-hexadecanoyl-sn-glycerol 3-phosphate => CoA + 1,2-dihexadecanoyl-sn-glycerol 3-phosphate  (cytosol)
   Genes: Q7C_RS10885 and Q7C_RS10525

180. 4a-hydroxytetrahydrobiopterin hydro-lyase (rxn03236_c0), EC 4.2.1.96
   4a-Hydroxytetrahydrobiopterin <=> H2O + Dihydrobiopterin  (cytosol)
   Genes: Q7C_RS00005

181. FACOAL170(ISO) (rxn05252_c0), EC 6.2.1.3
   ATP + CoA + fa11 => PPi + AMP + fa11coa  (cytosol)
   Genes: Q7C_RS12120

182. FACOAL150(ISO) (rxn05249_c0), EC 6.2.1.3
   ATP + CoA + fa3 => PPi + AMP + fa3coa  (cytosol)
   Genes: Q7C_RS12120

183. Dihydrolipoamide:NAD+ oxidoreductase (rxn01241_c0), EC 1.8.1.4
   NAD + Dihydrolipoamide <=> NADH + H+ + Lipoamide  (cytosol)
   Genes: Q7C_RS00550

184. Formylmethanofuran:(NAD) oxidoreductase (rxn11938_c0), EC 1.2.99.5
   H2O + NAD + Formylmethanofuran => NADH + CO2 + Methanofuran  (cytosol)
   Genes: Q7C_RS09450 and Q7C_RS09435 and Q7C_RS09445 and Q7C_RS03675

185. 8-methyl-trans-non-2-enoyl-ACP:NAD+ oxidoreductase (A-specific) (rxn05447_c0), EC 1.3.1.0
   NADH + H+ + 8-methyl-trans-non-2-enoyl-ACP => NAD + 8-methyl-nonanoyl-ACP  (cytosol)
   Genes: Q7C_RS12050

186. 8-methyl-nonanoyl-ACP:malonyl-[acyl-carrier-protein] C-acyltransferase (decarboxylating) (rxn05421_c0), EC 2.3.1.0
   Malonyl-acyl-carrierprotein- + 8-methyl-nonanoyl-ACP => CO2 + ACP + 10-methyl-3-oxo-undecanoyl-ACP  (cytosol)
   Genes: Q7C_RS12855 and Q7C_RS12875

187. 10-methyl-3-oxo-undecanoyl-ACP:NADP+ oxidoreductase (rxn05422_c0), EC 1.1.1.0
   NADPH + H+ + 10-methyl-3-oxo-undecanoyl-ACP <=> NADP + 10-methyl-3-hydroxy-undecanoyl-ACP  (cytosol)
   Genes: Q7C_RS12865 and Q7C_RS06430

188. 1,4-alpha-glucan-branching enzyme (rxn05740_c0)
   Phosphate + Glycogen <=> Glucose-1-phosphate + glycogen(n-1)  (cytosol)
   Genes: Q7C_RS07780

189. rxn00847 (rxn00847_c0), EC 1.1.99.8
   Pyrroloquinoline-quinone + Methanol => Formaldehyde + PQQH2  (cytosol)
   Genes: Q7C_RS06705 and Q7C_RS10585 and Q7C_RS10205

190. rxn04133 (rxn04133_c0)
   H2O + 5-Hydroxyisourate => CO2 + H+ + Allantoin  (cytosol)

191. protein-dithiol:NADP+ oxidoreductase (rxn06526_c0), EC 1.8.1.8
   NADP + Protein dithiol <=> NADPH + H+ + Protein disulfide  (cytosol)
   Genes: Q7C_RS08765

192. Cystathionine L-homocysteine-lyase (deaminating) (rxn00950_c0), EC 4.4.1.8
   H2O + Cystathionine => NH3 + Pyruvate + Homocysteine  (cytosol)
   Genes: Q7C_RS06585

193. 2-Acetolactate pyruvate-lyase (carboxylating) (rxn02185_c0), EC 2.2.1.6
   TPP + ALCTT <=> Pyruvate + 2-Hydroxyethyl-ThPP  (cytosol)
   Genes: Q7C_RS12720 and Q7C_RS12725

194. (S)-2-Aceto-2-hydroxybutanoate pyruvate-lyase (carboxylating) (rxn03194_c0), EC 2.2.1.6
   2-Oxobutyrate + 2-Hydroxyethyl-ThPP <=> TPP + 2-Aceto-2-hydroxybutanoate  (cytosol)
   Genes: Q7C_RS12720 and Q7C_RS12725

195. trans-Octodec-2-enoyl-ACP:NAD+ oxidoreductase (A-specific) (rxn05464_c0), EC 1.3.1.0
   NADH + H+ + trans-Octodec-2-enoyl-ACP => NAD + Octodecanoyl-ACP  (cytosol)
   Genes: Q7C_RS12050

196. stearoyl-cardiolipin synthase (rxn10336_c0)
   2 Phosphatidylglycerol dioctadecanoyl => Glycerol + Stearoylcardiolipin (B. subtilis)  (cytosol)

197. Adenosine 3',5'-bisphosphate 3'-phosphohydrolase (rxn00137_c0), EC 3.1.3.7
   H2O + Adenosine 3-5-bisphosphate => Phosphate + AMP  (cytosol)

198. menaquinone biosynthesis protein-related (rxn04675_c0), EC 2.5.1.64, 4.1.1.71, 4.1.3.-
   2-Oxoglutarate + H+ + Isochorismate => CO2 + Pyruvate + SHCHC  (cytosol)

199. S-Adenosyl-L-methionine hydrolase (rxn00125_c0), EC 3.3.1.2
   H+ + 5-Methylthioadenosine + L-Homoserine => H2O + S-Adenosyl-L-methionine  (cytosol)

200. peptide-methionine:thioredoxin-disulfide S-oxidoreductase (rxn07438_c0), EC 1.8.4.12
   H2O + trdox + Peptide-L-methionine <=> trdrd + Peptide-L-methionine (R)-S-oxide  (cytosol)
   Genes: Q7C_RS03885

201. hydrogen peroxide reductase (thioredoxin) (rxn09296_c0), EC 1.11.1.-
   H2O2 + trdrd => 2 H2O + trdox  (cytosol)
   Genes: Q7C_RS05925